Pyrimidine synthesis in Lachnoclostridium nov ERR171281
Subsystem of AGORA2 Lachnoclostridium nov ERR171281, a genome-scale metabolic model of Lachnoclostridium nov ERR171281, version 2.01. It holds 23 reactions and 36 genes.
Reactions are grouped by the subsystem they have in other AGORA2 strains.

- 2 ATP + L-glutamine + Water + Bicarbonate -> 2 ADP + Carbamoyl phosphate + L-glutamate + 2 proton + hydrogenphosphate in the cytoplasm. Carbamoyl-Phosphate Synthase (Glutamine-Hydrolysing) (EC 6.3.5.5), encoded by (ERR171281.contigs.RAST.CDS.4816 or ERR171281.contigs.RAST.CDS.1553) and (ERR171281.contigs.RAST.CDS.4815 or ERR171281.contigs.RAST.CDS.1638 or ERR171281.contigs.RAST.CDS.1554).
- L-aspartate + Carbamoyl phosphate -> N-Carbamoyl-L-aspartate + proton + hydrogenphosphate in the cytoplasm. aspartate carbamoyltransferase (EC 2.1.3.2), encoded by ERR171281.contigs.RAST.CDS.4818 or ERR171281.contigs.RAST.CDS.3804 or ERR171281.contigs.RAST.CDS.3803.
- (S)-dihydroorotate + Water <-> N-Carbamoyl-L-aspartate + proton in the cytoplasm. Dihydroorotase (EC 3.5.2.3), encoded by ERR171281.contigs.RAST.CDS.2277 or ERR171281.contigs.RAST.CDS.4817.
- ATP + L-glutamine + Water + UTP -> ADP + CTP + L-glutamate + 2 proton + hydrogenphosphate in the cytoplasm. CTP Synthase (Glutamine) (EC 6.3.4.2), encoded by ERR171281.contigs.RAST.CDS.843 or ERR171281.contigs.RAST.CDS.1550.
- (S)-dihydroorotate + Ubiquinone-8 -> Orotate + Ubiquinol-8 in the cytoplasm. dihydoorotic acid dehydrogenase (quinone8) (EC 1.3.5.2), encoded by (ERR171281.contigs.RAST.CDS.2274 and ERR171281.contigs.RAST.CDS.2275) or ERR171281.contigs.RAST.CDS.4627.
- Orotate + 5-Phospho-alpha-D-ribose 1-diphosphate -> Orotidine 5-phosphate + Diphosphate in the cytoplasm. Orotidine-5-phosphate pyrophosphate phosphoribosyltransferase (EC 2.4.2.10), encoded by ERR171281.contigs.RAST.CDS.4813 or ERR171281.contigs.RAST.CDS.2273.
- proton + Orotidine 5-phosphate -> Carbon dioxide + UMP in the cytoplasm. Orotidine-5-Phosphate Decarboxylase (EC 4.1.1.23), encoded by ERR171281.contigs.RAST.CDS.4814 or ERR171281.contigs.RAST.CDS.2276.
- (S)-dihydroorotate + Menaquinone 8 -> Menaquinol 8 + Orotate in the cytoplasm. dihydroorotic acid (menaquinone-8) (EC 1.3.5.2), encoded by (ERR171281.contigs.RAST.CDS.2274 and ERR171281.contigs.RAST.CDS.2275) or ERR171281.contigs.RAST.CDS.4627.
- ATP + Uridine -> ADP + proton + UMP in the cytoplasm. Uridine Kinase (ATP:Uridine) (EC 2.7.1.213, 2.7.1.48), encoded by ERR171281.contigs.RAST.CDS.1860 or ERR171281.contigs.RAST.CDS.3492 or ERR171281.contigs.RAST.CDS.2639.
- Cytidine + dCTP -> CMP + dCDP + proton in the cytoplasm. cytidine kinase (dCTP:Cytidine) (EC 2.7.1.48), encoded by ERR171281.contigs.RAST.CDS.3492 or ERR171281.contigs.RAST.CDS.1860.
- Cytidine + dUTP -> CMP + dUDP + proton in the cytoplasm. cytidine kinase (dUTP:Cytidine) (EC 2.7.1.48), encoded by ERR171281.contigs.RAST.CDS.3492 or ERR171281.contigs.RAST.CDS.1860.
- Cytidine + dATP -> CMP + dADP + proton in the cytoplasm. cytidine kinase (dATP:Cytidine) (EC 2.7.1.48), encoded by ERR171281.contigs.RAST.CDS.1860 or ERR171281.contigs.RAST.CDS.3492.
- Cytidine + dGTP -> CMP + dGDP + proton in the cytoplasm. cytidine kinase (dGTP:Cytidine) (EC 2.7.1.48), encoded by ERR171281.contigs.RAST.CDS.3492 or ERR171281.contigs.RAST.CDS.1860.
- Cytidine + dTTP -> CMP + dTDP + proton in the cytoplasm. cytidine kinase (dTTP:Cytidine) (EC 2.7.1.48), encoded by ERR171281.contigs.RAST.CDS.1860 or ERR171281.contigs.RAST.CDS.3492.
- GTP + Uridine -> GDP + proton + UMP in the cytoplasm. uridine kinase (GTP:Uridine) (EC 2.7.1.48), encoded by ERR171281.contigs.RAST.CDS.1860 or ERR171281.contigs.RAST.CDS.3492 or ERR171281.contigs.RAST.CDS.2639.
- ITP(3-) + Uridine -> proton + IDP(3-) + UMP in the cytoplasm. uridine kinase (ITP:Uridine) (EC 2.7.1.48), encoded by ERR171281.contigs.RAST.CDS.1860 or ERR171281.contigs.RAST.CDS.3492 or ERR171281.contigs.RAST.CDS.2639.
- Uridine + UTP -> proton + UDP + UMP in the cytoplasm. uridine kinase (UTP:Uridine) (EC 2.7.1.48), encoded by ERR171281.contigs.RAST.CDS.3492 or ERR171281.contigs.RAST.CDS.1860.
- dCTP + Uridine -> dCDP + proton + UMP in the cytoplasm. uridine kinase (dCTP:Uridine) (EC 2.7.1.48), encoded by ERR171281.contigs.RAST.CDS.3492 or ERR171281.contigs.RAST.CDS.1860.
- dUTP + Uridine -> dUDP + proton + UMP in the cytoplasm. uridine kinase (dUTP:Uridine) (EC 2.7.1.48), encoded by ERR171281.contigs.RAST.CDS.1860 or ERR171281.contigs.RAST.CDS.3492.
- dATP + Uridine -> dADP + proton + UMP in the cytoplasm. uridine kinase (dATP:Uridine) (EC 2.7.1.48), encoded by ERR171281.contigs.RAST.CDS.3492 or ERR171281.contigs.RAST.CDS.1860.
- dGTP + Uridine -> dGDP + proton + UMP in the cytoplasm. uridine kinase (dGTP:Uridine) (EC 2.7.1.48), encoded by ERR171281.contigs.RAST.CDS.3492 or ERR171281.contigs.RAST.CDS.1860.
- dTTP + Uridine -> dTDP + proton + UMP in the cytoplasm. uridine kinase (dTTP:Uridine) (EC 2.7.1.48), encoded by ERR171281.contigs.RAST.CDS.3492 or ERR171281.contigs.RAST.CDS.1860.
- alpha-D-Ribose 5-phosphate + uracil <-> Water + Pseudouridine 5-phosphate in the cytoplasm. yUMP synthetase (EC 4.2.1.70), encoded by ((ERR171281.contigs.RAST.CDS.3173 or ERR171281.contigs.RAST.CDS.1927) and (ERR171281.contigs.RAST.CDS.4269 or ERR171281.contigs.RAST.CDS.2477 or ERR171281.contigs.RAST.CDS.3931 or ERR171281.contigs.RAST.CDS.3888)) or (ERR171281.contigs.RAST.CDS.3600 and (ERR171281.contigs.RAST.CDS.2637 or ERR171281.contigs.RAST.CDS.730 or ERR171281.contigs.RAST.CDS.2031 or ERR171281.contigs.RAST.CDS.4821) and ERR171281.contigs.RAST.CDS.1272 and (ERR171281.contigs.RAST.CDS.1268 or ERR171281.contigs.RAST.CDS.3362) and unknown genes.

Genes: ERR171281.contigs.RAST.CDS.4818, ERR171281.contigs.RAST.CDS.3804, ERR171281.contigs.RAST.CDS.3803, ERR171281.contigs.RAST.CDS.4816, ERR171281.contigs.RAST.CDS.1553, ERR171281.contigs.RAST.CDS.4815, ERR171281.contigs.RAST.CDS.1638, ERR171281.contigs.RAST.CDS.1554, ERR171281.contigs.RAST.CDS.843, ERR171281.contigs.RAST.CDS.1550, ERR171281.contigs.RAST.CDS.2274, ERR171281.contigs.RAST.CDS.2275, ERR171281.contigs.RAST.CDS.4627, ERR171281.contigs.RAST.CDS.2277, ERR171281.contigs.RAST.CDS.4817, ERR171281.contigs.RAST.CDS.4814, ERR171281.contigs.RAST.CDS.2276, ERR171281.contigs.RAST.CDS.4813, ERR171281.contigs.RAST.CDS.2273, ERR171281.contigs.RAST.CDS.1860, ERR171281.contigs.RAST.CDS.3492, ERR171281.contigs.RAST.CDS.2639, ERR171281.contigs.RAST.CDS.3173, ERR171281.contigs.RAST.CDS.1927, ERR171281.contigs.RAST.CDS.4269, ERR171281.contigs.RAST.CDS.2477, ERR171281.contigs.RAST.CDS.3931, ERR171281.contigs.RAST.CDS.3888, ERR171281.contigs.RAST.CDS.3600, ERR171281.contigs.RAST.CDS.2637, ERR171281.contigs.RAST.CDS.730, ERR171281.contigs.RAST.CDS.2031, ERR171281.contigs.RAST.CDS.4821, ERR171281.contigs.RAST.CDS.1272, ERR171281.contigs.RAST.CDS.1268, ERR171281.contigs.RAST.CDS.3362